Nitrotoluene degradation - Rippkaea orientalis PCC 8802
KEGG pathway cyh00633
Organism: Rippkaea orientalis PCC 8802 (Prokaryotes > Bacteria > Cyanobacteriota > Rippkaea)
Derived from the reference map by orthology, which does not show that the pathway is active here.
Class: Metabolism > Xenobiotics biodegradation and metabolism

[Reactions]
* Trinitrotoluene => 4-Hydroxylamino-2,6-dinitrotoluene. Trinitrotoluene + 2 NADPH + 2 H+ <=> 4-Hydroxylamino-2,6-dinitrotoluene + 2 NADP+ + H2O (R08014, EC 1.-.-.-). Catalysed by N-ethylmaleimide reductase: Cyan8802_1691, Cyan8802_0101.
* 2,4-Diamino-6-nitrotoluene <=> 2,4-Diamino-6-hydroxylaminotoluene (R08034, EC 1.12.99.6). Catalysed by uptake hydrogenase small subunit: Cyan8802_2908; uptake hydrogenase large subunit: Cyan8802_2907.
* Trinitrotoluene => 4-Hydroxylamino-2,6-dinitrotoluene. Trinitrotoluene + 2 NADH + 2 H+ <=> 4-Hydroxylamino-2,6-dinitrotoluene + 2 NAD+ + H2O (R08017, EC 1.-.-.-). Catalysed by N-ethylmaleimide reductase: Cyan8802_1691, Cyan8802_0101.
* Trinitrotoluene => 2-Hydroxylamino-4,6-dinitrotoluene. Trinitrotoluene + 2 NADH + 2 H+ <=> 2-Hydroxylamino-4,6-dinitrotoluene + 2 NAD+ + H2O (R08042, EC 1.-.-.-). Catalysed by N-ethylmaleimide reductase: Cyan8802_1691, Cyan8802_0101.
